Other in an organism or community that the file does not name
Subsystem of Model Exported from COBRA Toolbox (CarolinSchulte/bacteroid-metabolism), a genome-scale metabolic model of an organism or community that the file does not name. It holds 11 reactions and 16 genes.

reaction | equation | compartment | EC | gene rule | PMID
catalase | 2 H2O2 => 2 H2O + O2 | cytosol_0 | 1.11.1.6 | RL_RS10495 or RL_RS34740 | -
NADPH-NAD-transhydrogenase | NAD + NADPH <=> NADH + NADP | cytosol_0 | 1.6.1.1 | (RL_RS21330 and RL_RS21325 and RL_RS21320) or RL_RS10725 or (RL_RS25375 and RL_RS25380) | -
Carbonic acid hydro-lyase | H+ + H2CO3 <=> H2O + CO2 | cytosol_0 | 4.2.1.1 | RL_RS24275 | -
Acetaldehyde:NAD+ oxidoreductase | H2O + NAD + Acetaldehyde => NADH + Acetate + 2 H+ | cytosol_0 | 1.2.1.3 | RL_RS28630 | -
acetyl-CoA ligase - reaction 1 | ATP + Acetate + H+ => PPi + Acetyl adenylate | cytosol_0 | 6.2.1.1 | RL_RS27985 or RL_RS25385 or RL_RS04025 | -
acetyl-CoA ligase - reaction 2 | CoA + Acetyl adenylate <=> AMP + Acetyl-CoA + H+ | cytosol_0 | 6.2.1.1 | RL_RS27985 or RL_RS25385 or RL_RS04025 | -
acetyl-CoA synthetase | ATP + CoA + Acetate => PPi + AMP + Acetyl-CoA | cytosol_0 | 6.2.1.1 | RL_RS27985 or RL_RS25385 or RL_RS04025 | -
S-(2-Hydroxyacyl)glutathione hydrolase | H2O + (R)-S-Lactoylglutathione => GSH + H+ + D-Lactate | cytosol_0 | 3.1.2.6 | RL_RS22380 | -
S-lactoylglutathione-methylglyoxal lyase isomerizing | (R)-S-Lactoylglutathione <=> GSH + 2-Oxopropanal | cytosol_0 | 4.4.1.5 | RL_RS10915 | -
(R)-Lactate:ferricytochrome-c 2-oxidoreductase | 2 Cytochrome c3+ + D-Lactate <=> Pyruvate + 2 H+ + 2 Cytochrome c2+ | cytosol_0 | 1.1.2.4 | RL_RS04995 | -
non-growth associated maintenance reaction | H2O + ATP => ADP + Phosphate + H+ | cytosol_0 | 3.6.1.15 | - | -

Genes: RL_RS27985, RL_RS25385, RL_RS04025, RL_RS10495, RL_RS34740, RL_RS21330, RL_RS21325, RL_RS21320, RL_RS10725, RL_RS25375, RL_RS25380, RL_RS24275, RL_RS04995, RL_RS28630, RL_RS22380, RL_RS10915